One subsystem of Lactobacillus floricola DSM 23037 = JCM 16512 (Tjmoutinho/Lactobacillus), a genome-scale metabolic model of Holzapfeliella floricola DSM 23037 = JCM 16512: 3 reactions and 3 genes.
The model file names no subsystems; reactions are grouped by the subsystem or pathway that their identifiers have in BiGG, VMH, KEGG or MetaCyc, so a group may be only a fragment of its pathway.

1. beta-Alanyl-N(pai)-methyl-L-histidine hydrolase, EC 3.4.13.20, 3.4.13.5
   H2O + Anserine ⇌ beta-Alanine + 1-Methylhistidine  (cytosol)
   Genes: 1423744_._4_._peg_._207

2. N-Formimino-L-glutamate formiminohydrolase, EC 3.5.3.8
   L-Glutamate + Formamide → H2O + N-Formimino-L-glutamate  (cytosol)
   Genes: 1423744_._4_._peg_._506

3. 5-Formiminotetrahydrofolate:L-glutamate N-formiminotransferase, EC 2.1.2.5
   L-Glutamate + 5-Formiminotetrahydrofolate ⇌ Tetrahydrofolate + N-Formimino-L-glutamate  (cytosol)
   Genes: 1423744_._4_._peg_._981

Subsystem: Histidine metabolism